One subsystem of Generated by homology with MetaCyc database (JunGeng/Microbiota-D3), a genome-scale metabolic model of an organism or community that the file does not name: 4 reactions and 5 genes.

1. GTP cyclohydrolase II, EC 3.5.4.25
   GTP + 3 H2O → 2,5-diamino-6-(5-phospho-D-ribosylamino)pyrimidin-4(3H)-one + formate + diphosphate + 2 H+  (system)
   Genes: WP_024725854.1

2. diaminohydroxyphosphoribosylaminopyrimidine deaminase, EC 3.5.4.26
   2,5-diamino-6-(5-phospho-D-ribosylamino)pyrimidin-4(3H)-one + H+ + H2O → ammonium + 5-amino-6-(5-phospho-D-ribosylamino)uracil  (system)
   Genes: WP_002578040.1

3. 5-amino-6-(5-phosphoribosylamino)uracil reductase, EC 1.1.1.193
   5-amino-6-(5-phospho-D-ribosylamino)uracil + NADPH + H+ → 5-amino-6-(5-phospho-D-ribitylamino)uracil + NADP+  (system)
   Genes: WP_002578040.1

4. 5-amino-6-(5-phospho-D-ribitylamino)uracil phosphatase, EC 3.1.3.104
   5-amino-6-(5-phospho-D-ribitylamino)uracil + H2O → 5-amino-6-(D-ribitylamino)uracil + phosphate  (system)
   Genes: WP_002575671.1 or WP_002576066.1 or WP_002577127.1

Subsystem: toxoflavin biosynthesis